De Novo Triacylglycerol Biosynthesis TG(18:3(6Z,9Z,12Z)/18:0/20:5(5Z,8Z,11Z,14Z,17Z)) (SMP0156865)

Organism: Bos taurus
Category: Metabolite Pathway / Metabolic
Propagated by homology from SMP0024465

Description
A triglyceride (TG, triacylglycerol, TAG, or triacylglyceride) is an ester derived from glycerol and three fatty acids. Triglycerides are the main constituents of body fat in humans and other animals, as well as vegetable fat. They are also present in the blood to enable the bidirectional transference of adipose fat and blood glucose from the liver, and are a major component of human skin oils. (Wikipedia) De novo biosynthesis of triglycerides is also known as the phosphatidic acid pathway, and it is mainly associated with the liver and adipose tissue. All membrane-localized enzymes are coloured dark green in the image. First, dihydroxyacetone phosphate (or glycerone phosphate) from glycolysis is used by the cytosolic enzyme glycerol-3-phosphate dehydrogenase [NAD(+)] to synthesize sn-glycerol 3-phosphate. Second, the mitochondrial outer membrane enzyme glycerol-3-phosphate acyltransferase esterifies an acyl-group to the sn-1 position of sn-glycerol 3-phosphate to form 1-acyl-sn-glycerol 3-phosphate (lysophosphatidic acid or LPA). The next three steps are localized to the endoplasmic reticulum membrane. The enzyme 1-acyl-sn-glycerol-3-phosphate acyltransferase converts LPA into phosphatidic acid (1,2-diacyl-sn-glycerol 3-phosphate) by esterifying an acyl-group to the sn-2 position of the glycerol backbone. Next, magnesium-dependent phosphatidate phosphatase catalyzes the conversion of phosphatidic acid into diacylglycerol. Last, the enzyme diacylglycerol O-acyltransferase synthesizes triacylglycerol from diacylglycerol and a fatty acyl-CoA.

Proteins
Glycerol-3-phosphate dehydrogenase [NAD(+)], cytoplasmic (GPD1, Q5EA88)

Metabolites
Coenzyme A; DG(18:3(6Z,9Z,12Z)/18:0/0:0); Dihydroxyacetone phosphate; Eicosapentaenoyl-CoA; Glycerol 3-phosphate; Hydrogen Ion; LysoPA(18:3(6Z,9Z,12Z)/0:0); NAD; NADH; PA(18:3(6Z,9Z,12Z)/18:0); Phosphate; Stearoyl-CoA; TG(18:3(6Z,9Z,12Z)/18:0/20:5(5Z,8Z,11Z,14Z,17Z)); Water; γ-Linolenoyl-CoA

Reactions among these elements
1. Dihydroxyacetone phosphate + NADH => Glycerol 3-phosphate + NAD; catalyst: Glycerol-3-phosphate dehydrogenase [NAD(+)], cytoplasmic (GPD1)
2. γ-Linolenoyl-CoA + Glycerol 3-phosphate => Coenzyme A + LysoPA(18:3(6Z,9Z,12Z)/0:0); catalyst: Glycerol-3-phosphate acyltransferase (GNPAT)
3. LysoPA(18:3(6Z,9Z,12Z)/0:0) + Stearoyl-CoA => Coenzyme A + PA(18:3(6Z,9Z,12Z)/18:0); catalyst: 1-Acyl-sn-glycerol-3-phosphate acyltransferase
4. PA(18:3(6Z,9Z,12Z)/18:0) + Water => DG(18:3(6Z,9Z,12Z)/18:0/0:0) + Phosphate; catalyst: Phosphatidate phosphatase
5. DG(18:3(6Z,9Z,12Z)/18:0/0:0) + Eicosapentaenoyl-CoA => TG(18:3(6Z,9Z,12Z)/18:0/20:5(5Z,8Z,11Z,14Z,17Z)) + Coenzyme A; catalyst: Diacylglycerol O-acyltransferase

References
PMID 16305752, PMID 16276094, PMID 11860120, PMID 19393038, PMID 11827942, PMID 12077321